Cofactor and Prosthetic Group Biosynthesis in Clostridium aerotolerans DSM 5434
Subsystem of EMBL GEMs Clostridium aerotolerans DSM 5434, a genome-scale metabolic model of Clostridium aerotolerans DSM 5434. It holds 96 reactions and 80 genes.
The model file names no subsystems; reactions are grouped by the subsystem or pathway that their identifiers have in BiGG, VMH, KEGG or MetaCyc, so a group may be only a fragment of its pathway.

reaction | equation | compartment | EC | gene rule | PMID
4-amino-2-methyl-5-phosphomethylpyrimidine synthetase | 5-amino-1-(5-phospho-D-ribosyl)imidazole + H2O + NAD+ → 4-Amino-2-methyl-5-phosphomethylpyrimidine + 2 Formate + 3 H+ + NADH | cytosol | - | WP_026892860.1 | -
Phosphomethylpyrimidine kinase | 4-Amino-2-methyl-5-phosphomethylpyrimidine + ATP → 2-Methyl-4-amino-5-hydroxymethylpyrimidine diphosphate + ADP | cytosol | 2.7.4.7 | WP_026891259.1 or WP_026892864.1 | -
2-Methyl-4-amino-5-hydroxymethylpyrimidine diphosphatase | 2-Methyl-4-amino-5-hydroxymethylpyrimidine diphosphate + H2O → 4-Amino-2-methyl-5-phosphomethylpyrimidine + H+ + Phosphate | cytosol | - | WP_026893385.1 | -
Thiamine-phosphate diphosphorylase | 2-Methyl-4-amino-5-hydroxymethylpyrimidine diphosphate + 4-Methyl-5-(2-phosphoethyl)-thiazole + H+ → Diphosphate + Thiamin monophosphate | cytosol | 2.5.1.3 | WP_026892864.1 or WP_051629967.1 | -
Thiamine-phosphate kinase | ATP + Thiamin monophosphate → ADP + Thiamine diphosphate | cytosol | 2.7.4.16 | WP_026890573.1 | -
Acidphosphatase | 2 H2O + Thiamine diphosphate → H+ + 2 Phosphate + Thiamin | cytosol | 3.1.3.2 | - | -
Biotin synthase | Dethiobiotin + 2 Sulfur ⇌ Biotin + Hydrogen sulfide | cytosol | 2.8.1.6 | WP_026890439.1 or WP_026892272.1 | -
3,4-Dihydroxy-2-butanone-4-phosphate synthase | D-Ribulose 5-phosphate → 3,4-dihydroxy-2-butanone 4-phosphate + Formate + H+ | cytosol | 4.1.99.12 | WP_026890253.1 | -
Riboflavin synthase | 4-(1-D-Ribitylamino)-5-aminouracil + 3,4-dihydroxy-2-butanone 4-phosphate → 6,7-Dimethyl-8-(1-D-ribityl)lumazine + 2 H2O + Phosphate | cytosol | 2.5.1.78 | WP_026890254.1 or (WP_026890252.1 and WP_026890254.1) | -
Riboflavin synthase | 2 6,7-Dimethyl-8-(1-D-ribityl)lumazine → 4-(1-D-Ribitylamino)-5-aminouracil + Riboflavin | cytosol | 2.5.1.9 | WP_026890254.1 or (WP_026890252.1 and WP_026890254.1) | -
Flavin reductase | H+ + NADPH + Riboflavin → NADP+ + Reduced riboflavin | cytosol | 1.5.1.41 | WP_026892301.1 | -
Flavin reductase (NAD) | H+ + NADH + Riboflavin → NAD+ + Reduced riboflavin | cytosol | 1.5.1.41 | WP_026892301.1 | -
Riboflavin kinase | ATP + Riboflavin → ADP + FMN + H+ | cytosol | 2.7.1.26 | WP_026893275.1 | -
FMN adenylyltransferase | ATP + FMN + H+ → FAD + Diphosphate | cytosol | 2.7.7.2 | WP_026893275.1 | -
FMN reductase | FMN + H+ + NADH → Reduced FMN + NAD+ | cytosol | 1.5.1.42 | WP_026890792.1 or WP_026891655.1 or WP_034599299.1 | -
FMN reductase | FMN + H+ + NADPH → Reduced FMN + NADP+ | cytosol | 1.5.1.39 | WP_026890792.1 or WP_034599299.1 | -
2,3-dihydroxybenzoylserine hydrolase | 2,3-dihydroxybenzoylserine + H2O → 2,3-Dihydroxybenzoate + L-Serine | cytosol | - | - | -
2,3-dihydroxybenzoate adenylate synthase | 2,3-Dihydroxybenzoate + ATP + H+ → (2,3-Dihydroxybenzoyl)adenylate + Diphosphate | cytosol | 2.7.7.58 | - | -
Enterochelin synthase | 3 (2,3-Dihydroxybenzoyl)adenylate + 3 L-seryl-AMP → 6 AMP + Enterochelin + 9 H+ | cytosol | - | - | -
(L-seryl)adenylate synthase | ATP + H+ + L-Serine ⇌ Diphosphate + L-seryl-AMP | cytosol | - | WP_026892017.1 | -
Dihydrofolate synthase | ATP + Dihydropteroate + L-Glutamate → ADP + 7,8-Dihydrofolate + H+ + Phosphate | cytosol | 6.3.2.17 | WP_051629556.1 | -
Dihydrofolate reductase | 7,8-Dihydrofolate + H+ + NADPH ⇌ NADP+ + 5,6,7,8-Tetrahydrofolate | cytosol | 1.5.1.3 | WP_026890365.1 or WP_026892540.1 | -
Erythrose 4-phosphate dehydrogenase | D-Erythrose 4-phosphate + H2O + NAD+ ⇌ 4-Phospho-D-erythronate + 2 H+ + NADH | cytosol | 1.2.1.72 | - | -
Erythronate 4-phosphate (4per) dehydrogenase | 4-Phospho-D-erythronate + NAD+ ⇌ H+ + NADH + 2-Oxo-3-hydroxy-4-phosphobutanoate | cytosol | 1.1.1.290 | WP_026889922.1 | -
O-Phospho-4-hydroxy-L-threonine:2-oxoglutarate aminotransferase | L-Glutamate + 2-Oxo-3-hydroxy-4-phosphobutanoate ⇌ 2-Oxoglutarate + O-Phospho-4-hydroxy-L-threonine | cytosol | 2.6.1.52 | - | -
4-Hydroxy-L-threonine synthase | H2O + O-Phospho-4-hydroxy-L-threonine → 4-Hydroxy-L-threonine + Phosphate | cytosol | 4.2.3.1 | WP_026891941.1 | -
4-Hydroxy-L-threonine kinase | 4-Hydroxy-L-threonine + ATP → ADP + H+ + O-Phospho-4-hydroxy-L-threonine | cytosol | 2.7.1 | - | -
Pyridoxine 5'-phosphate synthase | 1-deoxy-D-xylulose 5-phosphate + NAD+ + O-Phospho-4-hydroxy-L-threonine → CO2 + H+ + 2 H2O + NADH + Pyridoxine 5'-phosphate + Phosphate | cytosol | - | WP_026890436.1 | -
Pyridoxine 5'-phosphate oxidase | O2 + Pyridoxine 5'-phosphate → Hydrogen peroxide + Pyridoxal 5'-phosphate | cytosol | 1.4.3.5 | WP_026890114.1 | -
D-alanine transaminase | D-Alanine + Pyridoxal 5'-phosphate → Pyridoxamine 5'-phosphate + Pyruvate | cytosol | - | WP_026892893.1 | -
Pyridoxamine 5'-phosphate oxidase | H2O + O2 + Pyridoxamine 5'-phosphate → Hydrogen peroxide + Ammonium + Pyridoxal 5'-phosphate | cytosol | 1.4.3.5 | WP_026890114.1 | -
Alanine transaminase | L-Alanine + Pyridoxal 5'-phosphate → Pyridoxamine 5'-phosphate + Pyruvate | cytosol | - | WP_026892893.1 | -
1-deoxy-D-xylulose 5-phosphate synthase | Glyceraldehyde 3-phosphate + H+ + Pyruvate → CO2 + 1-deoxy-D-xylulose 5-phosphate | cytosol | 2.2.1.7 | WP_026893321.1 or WP_051629887.1 | -
1-deoxy-D-xylulose reductoisomerase | 1-deoxy-D-xylulose 5-phosphate + H+ + NADPH → 2-C-methyl-D-erythritol 4-phosphate + NADP+ | cytosol | 1.1.1.267 | WP_026890297.1 | -
2-C-methyl-D-erythritol 4-phosphate cytidylyltransferase | 2-C-methyl-D-erythritol 4-phosphate + CTP + H+ → 4-(cytidine 5'-diphospho)-2-C-methyl-D-erythritol + Diphosphate | cytosol | 2.7.7.60 | WP_026890991.1 or WP_026892669.1 | -
4-(cytidine 5'-diphospho)-2-C-methyl-D-erythritol kinase | 4-(cytidine 5'-diphospho)-2-C-methyl-D-erythritol + ATP → 2-phospho-4-(cytidine 5'-diphospho)-2-C-methyl-D-erythritol + ADP + H+ | cytosol | 2.7.1.148 | WP_024834831.1 | -
2-C-methyl-D-erythritol 2,4-cyclodiphosphate synthase | 2-phospho-4-(cytidine 5'-diphospho)-2-C-methyl-D-erythritol → 2-C-methyl-D-erythritol 2,4-cyclodiphosphate + CMP | cytosol | 4.6.1.12 | WP_026891713.1 | -
2C-methyl-D-erythritol 2,4 cyclodiphosphate dehydratase | 2-C-methyl-D-erythritol 2,4-cyclodiphosphate + NADH → 1-hydroxy-2-methyl-2-(E)-butenyl 4-diphosphate + H2O + NAD+ | cytosol | - | WP_026890299.1 | -
1-hydroxy-2-methyl-2-(E)-butenyl 4-diphosphate reductase (dmpp) | H+ + 1-hydroxy-2-methyl-2-(E)-butenyl 4-diphosphate + NADH → Dimethylallyl diphosphate + H2O + NAD+ | cytosol | 1.17.1.2 | WP_026890472.1 | -
Dimethylallyltranstransferase | Dimethylallyl diphosphate + Isopentenyl diphosphate → Geranyl diphosphate + Diphosphate | cytosol | 2.5.1.1 | WP_034599643.1 | -
Geranyltranstransferase | Geranyl diphosphate + Isopentenyl diphosphate → Farnesyl diphosphate + Diphosphate | cytosol | 2.5.1.10 | WP_026890525.1 or WP_034599643.1 | -
Octaprenyl pyrophosphate synthase | Farnesyl diphosphate + 5 Isopentenyl diphosphate → All-trans-Octaprenyl diphosphate + 5 Diphosphate | cytosol | 2.5.1.90 | - | -
1,4-dihydroxy-2-naphthoate octaprenyltransferase | 1,4-Dihydroxy-2-naphthoate + H+ + All-trans-Octaprenyl diphosphate → 2-Demethylmenaquinol 8 + CO2 + Diphosphate | cytosol | 2.5.1.74 | - | -
S-adenosylmethione:2-demthylmenaquinole methyltransferase (menaquinone 8) | 2-Demethylmenaquinol 8 + S-Adenosyl-L-methionine → S-Adenosyl-L-homocysteine + H+ + Menaquinol 8 | cytosol | 2.1.1.163 | WP_026893311.1 | -
Undecaprenyl diphosphate synthase | Farnesyl diphosphate + 8 Isopentenyl diphosphate → 8 Diphosphate + Undecaprenyl diphosphate | cytosol | 2.5.1, 2.5.1.31, 2.5.1. | WP_026890295.1 or WP_026890525.1 | -
Isopentenyl-diphosphate D-isomerase | Isopentenyl diphosphate ⇌ Dimethylallyl diphosphate | cytosol | 5.3.3.2 | WP_026891358.1 or WP_084326357.1 | -
1-hydroxy-2-methyl-2-(E)-butenyl 4-diphosphate reductase (ipdp) | H+ + 1-hydroxy-2-methyl-2-(E)-butenyl 4-diphosphate + NADH → H2O + Isopentenyl diphosphate + NAD+ | cytosol | 1.17.1.2 | WP_026890472.1 | -
Thiazole phosphate synthesis | ATP + L-Cysteine + 1-deoxy-D-xylulose 5-phosphate + L-Tyrosine → 4-Methyl-5-(2-phosphoethyl)-thiazole + L-Alanine + AMP + CO2 + H+ + H2O + Diphosphate + 4-Hydroxy-benzyl alcohol | cytosol | - | WP_026890842.1 or (WP_026890573.1 and WP_026892108.1) | -
Pyridoxal 5-phosphate phosphatase | H2O + Pyridoxal 5'-phosphate → Phosphate + Pyridoxal | cytosol | 3.1.3.74 | WP_026890083.1 or WP_026892667.1 | -
Pyridoxal kinase | ATP + Pyridoxal → ADP + H+ + Pyridoxal 5'-phosphate | cytosol | 2.7.1.35 | - | -
Pyridoxine 5-phosphate phosphatase | H2O + Pyridoxine 5'-phosphate → Phosphate + Pyridoxine | cytosol | 3.1.3.74 | WP_026892667.1 | -
GDP diphosphokinase | ATP + GDP → AMP + H+ + Guanosine 3',5'-bis(diphosphate) | cytosol | 2.7.6.5 | WP_026892470.1 | -
Guanosine-3',5'-bis(diphosphate) 3'-diphosphatase | H2O + Guanosine 3',5'-bis(diphosphate) → GDP + Diphosphate | cytosol | 3.1.7.2 | WP_026892470.1 | -
Glutathione oxidoreductase | Oxidized glutathione + H+ + NADPH ⇌ 2 Reduced glutathione + NADP+ | cytosol | 1.8.1.7 | - | -
GTP cyclohydrolase I | GTP + H2O → 2-Amino-4-hydroxy-6-(erythro-1,2,3-trihydroxypropyl)dihydropteridine triphosphate + Formate + H+ | cytosol | 3.5.4.16 | - | -
Dihydroneopterin triphosphate pyrophosphatase | 2-Amino-4-hydroxy-6-(erythro-1,2,3-trihydroxypropyl)dihydropteridine triphosphate + H2O → Dihydroneopterin monophosphate + H+ + Diphosphate | cytosol | 3.6.1.67 | WP_026890370.1 or WP_026891573.1 | -
Dihydroneopterin monophosphate dephosphorylase | Dihydroneopterin monophosphate + H2O → Dihydroneopterin + Phosphate | cytosol | 3.6.1.- | WP_026890370.1 or WP_026891326.1 or WP_034599815.1 | -
GTP cyclohydrolase II (25drapp) | GTP + 3 H2O → 2,5-Diamino-6-(ribosylamino)-4-(3H)-pyrimidinone 5'-phosphate + Formate + 2 H+ + Diphosphate | cytosol | 3.5.4.25 | WP_026890253.1 | -
Diaminohydroxyphosphoribosylaminopryrimidine deaminase (25drapp) | 2,5-Diamino-6-(ribosylamino)-4-(3H)-pyrimidinone 5'-phosphate + H+ + H2O → 5-Amino-6-(5'-phosphoribosylamino)uracil + Ammonium | cytosol | 3.5.4.26 | - | -
5-amino-6-(5-phosphoribosylamino)uracil reductase | 5-Amino-6-(5'-phosphoribosylamino)uracil + H+ + NADPH → 5-Amino-6-(5'-phosphoribitylamino)uracil + NADP+ | cytosol | 1.1.1.193 | WP_026890251.1 | -
Pyrimidine phosphatase | 5-Amino-6-(5'-phosphoribitylamino)uracil + H2O → 4-(1-D-Ribitylamino)-5-aminouracil + Phosphate | cytosol | 3.1.3.- | - | -
GTP diphosphokinase | ATP + GTP → AMP + Guanosine 3'-diphosphate 5'-triphosphate + H+ | cytosol | 2.7.6.5 | WP_026891222.1 or WP_026892470.1 or WP_084326517.1 | -
Guanosine-5'-triphosphate,3'-diphosphate diphosphatase | Guanosine 3'-diphosphate 5'-triphosphate + H2O → H+ + Phosphate + Guanosine 3',5'-bis(diphosphate) | cytosol | 3.6.1.40 | - | -
Hydroxyethylthiazole kinase | 4-Methyl-5-(2-hydroxyethyl)-thiazole + ATP → 4-Methyl-5-(2-phosphoethyl)-thiazole + ADP + H+ | cytosol | 2.7.1.50 | WP_051629958.1 | -
Hydroxymethylpyrimidine kinase (ATP) | 4-Amino-5-hydroxymethyl-2-methylpyrimidine + ATP → 4-Amino-2-methyl-5-phosphomethylpyrimidine + ADP + H+ | cytosol | 2.7.1.49 | WP_026891259.1 or WP_026892864.1 | -
3-methyl-2-oxobutanoate hydroxymethyltransferase | 3-Methyl-2-oxobutanoate + H2O + 5,10-Methylenetetrahydrofolate → 2-Dehydropantoate + 5,6,7,8-Tetrahydrofolate | cytosol | 2.1.2.11 | - | -
2-dehydropantoate 2-reductase | 2-Dehydropantoate + H+ + NADPH → NADP+ + (R)-Pantoate | cytosol | 1.1.1.169 | WP_026890700.1 or WP_026890754.1 | -
Pantothenate synthase | Beta-Alanine + ATP + (R)-Pantoate → AMP + H+ + (R)-Pantothenate + Diphosphate | cytosol | 6.3.2.1 | - | -
Pantothenate kinase | ATP + (R)-Pantothenate → D-4'-Phosphopantothenate + ADP + H+ | cytosol | 2.7.1.33 | WP_024837877.1 or WP_026890806.1 or WP_026891385.1 | -
Phosphopantothenate-cysteine ligase | D-4'-Phosphopantothenate + CTP + L-Cysteine → N-((R)-4-Phosphopantothenoyl)-L-cysteine + CMP + H+ + Diphosphate | cytosol | 6.3.2.5 | WP_026890805.1 | -
Phosphopantothenoylcysteine decarboxylase | N-((R)-4-Phosphopantothenoyl)-L-cysteine + H+ → CO2 + Pantetheine 4'-phosphate | cytosol | 4.1.1.36 | WP_026890805.1 | -
Pantetheine-phosphate adenylyltransferase | ATP + H+ + Pantetheine 4'-phosphate → Dephospho-CoA + Diphosphate | cytosol | 2.7.7.3 | WP_026891383.1 | -
Dephospho-CoA kinase | ATP + Dephospho-CoA → ADP + CoA + H+ | cytosol | 2.7.1.24 | WP_034598694.1 | -
NAD diphosphatase | H2O + NAD+ → AMP + 2 H+ + NMN | cytosol | 3.6.1.9 | WP_026893036.1 or WP_026893431.1 | -
Nicotinamide-nucleotide adenylyltransferase | ATP + H+ + NMN → NAD+ + Diphosphate | cytosol | 2.7.7.18 | WP_026891344.1 | -
NAD kinase | ATP + NAD+ → ADP + H+ + NADP+ | cytosol | 2.7.1.23 | WP_026892433.1 | -
NAD synthase (nh3) | ATP + Deamino-NAD+ + Ammonium → AMP + H+ + NAD+ + Diphosphate | cytosol | 6.3.1.5 | WP_026890918.1 | -
Nicotinamidase | H2O + Nicotinamide → Nicotinate + Ammonium | cytosol | 3.5.1.19 | WP_026890184.1 or WP_026891485.1 | -
Naphthoate synthase | O-Succinylbenzoyl-CoA → CoA + 1,4-Dihydroxy-2-naphthoate | cytosol | 4.1.3.36 | - | -
Ribosylnicotinamide kinase | ATP + N Ribosylnicotinamide C11H15N2O5 → ADP + H+ + NMN | cytosol | 2.7.1.22 | WP_026892456.1 | -
5'-deoxyadenosine nuclosidase | 5'-Deoxyadenosine + H2O → 5'-deoxyribose + Adenine | cytosol | - | - | -
Biotin synthase | [2Fe-2S] iron-sulfur cluster + S-Adenosyl-L-methionine + Dethiobiotin → [2Fe-1S] desulfurated iron-sulfur cluster + Biotin + 5'-Deoxyadenosine + H+ + L-Methionine | cytosol | - | - | -
ISC [2Fe-2S] regeneration | [2Fe-1S] desulfurated iron-sulfur cluster + IscS with bound sulfur + IscU scaffold protein → 4 H+ + IscS sulfur acceptor protein + IscU with bound [2Fe-2S] cluster | cytosol | - | (WP_026890574.1 and WP_026892483.1) or (WP_026892483.1 and WP_026892484.1) | -
ISC Cysteine desulfuration | L-Cysteine + IscS sulfur acceptor protein → L-Alanine + IscS with bound sulfur | cytosol | - | WP_026890574.1 or WP_026892484.1 | -
ISC [2Fe-2S] Transfer | 4 H+ + IscU with bound [2Fe-2S] cluster → [2Fe-2S] iron-sulfur cluster + IscU scaffold protein | cytosol | - | (WP_026890574.1 and WP_026892483.1) or (WP_026892483.1 and WP_026892484.1) | -
Iron-sulfur cluster damage (peroxide, spontaneous) | 2 [4Fe-4S] iron-sulfur cluster + 2 H+ + Hydrogen peroxide → 2 [3Fe-4S] damaged iron-sulfur cluster + 2 Fe3+ + 2 H2O | cytosol | - | none (spontaneous) | -
Iron-sulfur cluster repair | [3Fe-4S] damaged iron-sulfur cluster + Fe2+ → [4Fe-4S] iron-sulfur cluster | cytosol | - | WP_026892599.1 | -
Glutamate-1-semialdehyde aminotransferase | L-Glutamate 1-semialdehyde ⇌ 5-Amino-4-oxopentanoate | cytosol | 5.4.3.8 | WP_026892954.1 | -
Porphobilinogen synthase | 2 5-Amino-4-oxopentanoate → H+ + 2 H2O + Porphobilinogen | cytosol | 4.2.1.24 | WP_026890200.1 | -
Hydroxymethylbilane synthase | H2O + 4 Porphobilinogen → Hydroxymethylbilane + 4 Ammonium | cytosol | 4.3.1.8 | WP_026892956.1 | -
Uroporphyrinogen-III synthase | Hydroxymethylbilane → H2O + Uroporphyrinogen III | cytosol | 4.2.1.75 | WP_026892955.1 | -
Uroporphyrinogen methyltransferase | 2 S-Adenosyl-L-methionine + Uroporphyrinogen III → 2 S-Adenosyl-L-homocysteine + Dihydrosirohydrochlorin + H+ | cytosol | 2.1.1.107 | WP_026892955.1 or WP_026892957.1 | -
Sirohydrochlorin dehydrogenase (NAD) | Dihydrosirohydrochlorin + NAD+ → H+ + NADH + Sirohydrochlorin | cytosol | 1.3.1.76 | WP_026892957.1 | -
Sirohydrochlorin ferrochelatase | Fe2+ + Sirohydrochlorin → 3 H+ + Siroheme | cytosol | 4.99.1.4 | WP_026892957.1 | -
Glutamyl-tRNA reductase | L-Glutamyl-tRNA(Glu) + H+ + NADPH → L-Glutamate 1-semialdehyde + NADP+ + TRNA (Glu) | cytosol | 1.2.1.70 | WP_051629982.1 | -
Glutamyl-tRNA synthetase | ATP + L-Glutamate + TRNA (Glu) → AMP + L-Glutamyl-tRNA(Glu) + Diphosphate | cytosol | 6.1.1.24 | WP_026891701.1 | -

Genes: WP_026893385.1, WP_026891941.1, WP_026892893.1, WP_026893311.1, WP_026892860.1, WP_026890251.1, WP_026890439.1, WP_026892272.1, WP_024834831.1, WP_026890253.1, WP_026890365.1, WP_026892540.1, WP_051629556.1, WP_034599643.1, WP_026890472.1, WP_026890370.1, WP_026891326.1, WP_034599815.1, WP_026891573.1, WP_034598694.1, WP_026890700.1, WP_026890754.1, WP_026890297.1, WP_026893321.1, WP_051629887.1, WP_026892599.1, WP_026892301.1, WP_026893275.1, WP_026890792.1, WP_026891655.1, WP_034599299.1, WP_026892954.1, WP_026892470.1, WP_051629982.1, WP_026891701.1, WP_026890525.1, WP_026891222.1, WP_084326517.1, WP_051629958.1, WP_026892956.1, WP_026891259.1, WP_026892864.1, WP_026890574.1, WP_026892483.1, WP_026892484.1, WP_026891358.1, WP_084326357.1, WP_026890299.1, WP_026891713.1, WP_026890991.1, WP_026892669.1, WP_026893036.1, WP_026893431.1, WP_026892433.1, WP_026890918.1, WP_026891344.1, WP_026890184.1, WP_026891485.1, WP_026890114.1, WP_026890436.1, WP_026892667.1, WP_026889922.1, WP_024837877.1, WP_026890806.1, WP_026891385.1, WP_026890200.1, WP_026890805.1, WP_026891383.1, WP_026890083.1, WP_026890254.1, WP_026890252.1, WP_026892456.1, WP_026892017.1, WP_026892957.1, WP_026890842.1, WP_026890573.1, WP_026892108.1, WP_051629967.1, WP_026890295.1, WP_026892955.1